A KEGG organism pathway
Organism: Pseudomonas fitomaticsae (Prokaryotes > Bacteria > other Gammaproteobacteria > Pseudomonas) (part 1 of 10)
Derived from the reference map by orthology, which does not show that the pathway is active here.

## Reaction sequence 1
(1) Acetyl-[acyl-carrier protein] + Malonyl-[acyl-carrier protein] <=> Acetoacetyl-[acp]. Acetyl-[acyl-carrier protein] + Malonyl-[acyl-carrier protein] <=> Acetoacetyl-[acp] + CO2 + Acyl-carrier protein (R04355, EC 2.3.1.179, 2.3.1.41). Catalysed by 3-oxoacyl-[acyl-carrier-protein] synthase I: KJY40_03120, fabB (KJY40_22685); 3-oxoacyl-[acyl-carrier-protein] synthase II: KJY40_03105, fabF (KJY40_20900), fabF (KJY40_21695).
(2) Acetoacetyl-[acp] <=> (3R)-3-Hydroxybutanoyl-[acyl-carrier protein]. (3R)-3-Hydroxybutanoyl-[acyl-carrier protein] + NADP+ <=> Acetoacetyl-[acp] + NADPH + H+ (R04533, EC 1.1.1.100). Catalysed by 3-oxoacyl-[acyl-carrier protein] reductase: KJY40_03110, KJY40_04365, KJY40_10125, fabG (KJY40_21705), KJY40_24150.
(3) (3R)-3-Hydroxybutanoyl-[acyl-carrier protein] <=> But-2-enoyl-[acyl-carrier protein]. (3R)-3-Hydroxybutanoyl-[acyl-carrier protein] <=> But-2-enoyl-[acyl-carrier protein] + H2O (R04428, EC 4.2.1.59). Catalysed by 3-hydroxyacyl-[acyl-carrier protein] dehydratase / trans-2-decenoyl-[acyl-carrier protein] isomerase: fabA (KJY40_22680); 3-hydroxyacyl-[acyl-carrier-protein] dehydratase: fabZ (KJY40_06740).
(4) But-2-enoyl-[acyl-carrier protein] <=> Butyryl-[acp]. Butyryl-[acp] + NAD+ <=> But-2-enoyl-[acyl-carrier protein] + NADH + H+ (R04429, EC 1.3.1.9). Catalysed by enoyl-[acyl-carrier protein] reductase I: KJY40_12715. Alternatively: Butyryl-[acp] + NADP+ <=> But-2-enoyl-[acyl-carrier protein] + NADPH + H+ (R04430, EC 1.3.1.10). Catalysed by enoyl-[acyl-carrier protein] reductase I: KJY40_12715.
(5) Butyryl-[acp] + Malonyl-[acyl-carrier protein] <=> 3-Oxohexanoyl-[acp]. Butyryl-[acp] + Malonyl-[acyl-carrier protein] <=> 3-Oxohexanoyl-[acp] + CO2 + Acyl-carrier protein (R04952, EC 2.3.1.179, 2.3.1.41). Catalysed by 3-oxoacyl-[acyl-carrier-protein] synthase I: KJY40_03120, fabB; 3-oxoacyl-[acyl-carrier-protein] synthase II: KJY40_03105, fabF.
(6) 3-Oxohexanoyl-[acp] <=> (3R)-3-Hydroxyhexanoyl-[acyl-carrier protein]. (3R)-3-Hydroxyhexanoyl-[acyl-carrier protein] + NADP+ <=> 3-Oxohexanoyl-[acp] + NADPH + H+ (R04953, EC 1.1.1.100). Catalysed by 3-oxoacyl-[acyl-carrier protein] reductase: KJY40_03110, KJY40_04365, KJY40_10125, fabG, KJY40_24150.
(7) (3R)-3-Hydroxyhexanoyl-[acyl-carrier protein] <=> trans-Hex-2-enoyl-[acp]. (3R)-3-Hydroxyhexanoyl-[acyl-carrier protein] <=> trans-Hex-2-enoyl-[acp] + H2O (R04954, EC 4.2.1.59). Catalysed by 3-hydroxyacyl-[acyl-carrier protein] dehydratase / trans-2-decenoyl-[acyl-carrier protein] isomerase: fabA; 3-hydroxyacyl-[acyl-carrier-protein] dehydratase: fabZ.
(8) trans-Hex-2-enoyl-[acp] <=> Hexanoyl-[acp]. Hexanoyl-[acp] + NAD+ <=> trans-Hex-2-enoyl-[acp] + NADH + H+ (R04955, EC 1.3.1.9). Catalysed by enoyl-[acyl-carrier protein] reductase I: KJY40_12715. Alternatively: Hexanoyl-[acp] + NADP+ <=> trans-Hex-2-enoyl-[acp] + NADPH + H+ (R04956, EC 1.3.1.10). Catalysed by enoyl-[acyl-carrier protein] reductase I: KJY40_12715.
(9) Hexanoyl-[acp] + Malonyl-[acyl-carrier protein] <=> 3-Oxooctanoyl-[acp]. Hexanoyl-[acp] + Malonyl-[acyl-carrier protein] <=> 3-Oxooctanoyl-[acp] + CO2 + Acyl-carrier protein (R04957, EC 2.3.1.179, 2.3.1.41). Catalysed by 3-oxoacyl-[acyl-carrier-protein] synthase I: KJY40_03120, fabB; 3-oxoacyl-[acyl-carrier-protein] synthase II: KJY40_03105, fabF.
(10) 3-Oxooctanoyl-[acp] <=> (3R)-3-Hydroxyoctanoyl-[acyl-carrier protein]. (3R)-3-Hydroxyoctanoyl-[acyl-carrier protein] + NADP+ <=> 3-Oxooctanoyl-[acp] + NADPH + H+ (R04536, EC 1.1.1.100). Catalysed by 3-oxoacyl-[acyl-carrier protein] reductase: KJY40_03110, KJY40_04365, KJY40_10125, fabG, KJY40_24150.
(11) (3R)-3-Hydroxyoctanoyl-[acyl-carrier protein] <=> trans-Oct-2-enoyl-[acp]. (3R)-3-Hydroxyoctanoyl-[acyl-carrier protein] <=> trans-Oct-2-enoyl-[acp] + H2O (R04537, EC 4.2.1.59). Catalysed by 3-hydroxyacyl-[acyl-carrier protein] dehydratase / trans-2-decenoyl-[acyl-carrier protein] isomerase: fabA; 3-hydroxyacyl-[acyl-carrier-protein] dehydratase: fabZ.
(12) trans-Oct-2-enoyl-[acp] <=> Octanoyl-[acp]. Octanoyl-[acp] + NAD+ <=> trans-Oct-2-enoyl-[acp] + NADH + H+ (R04958, EC 1.3.1.9). Catalysed by enoyl-[acyl-carrier protein] reductase I: KJY40_12715. Alternatively: Octanoyl-[acp] + NADP+ <=> trans-Oct-2-enoyl-[acp] + NADPH + H+ (R04959, EC 1.3.1.10). Catalysed by enoyl-[acyl-carrier protein] reductase I: KJY40_12715.
(13) Octanoyl-[acp] + Malonyl-[acyl-carrier protein] <=> 3-Oxodecanoyl-[acp]. Octanoyl-[acp] + Malonyl-[acyl-carrier protein] <=> 3-Oxodecanoyl-[acp] + CO2 + Acyl-carrier protein (R04960, EC 2.3.1.179, 2.3.1.41). Catalysed by 3-oxoacyl-[acyl-carrier-protein] synthase I: KJY40_03120, fabB; 3-oxoacyl-[acyl-carrier-protein] synthase II: KJY40_03105, fabF.
(14) 3-Oxodecanoyl-[acp] <=> (3R)-3-Hydroxydecanoyl-[acyl-carrier protein]. (3R)-3-Hydroxydecanoyl-[acyl-carrier protein] + NADP+ <=> 3-Oxodecanoyl-[acp] + NADPH (R04534, EC 1.1.1.100). Catalysed by 3-oxoacyl-[acyl-carrier protein] reductase: KJY40_03110, KJY40_04365, KJY40_10125, fabG, KJY40_24150.
(15) (3R)-3-Hydroxydecanoyl-[acyl-carrier protein] <=> trans-Dec-2-enoyl-[acp]. (3R)-3-Hydroxydecanoyl-[acyl-carrier protein] <=> trans-Dec-2-enoyl-[acp] + H2O (R04535, EC 4.2.1.59). Catalysed by 3-hydroxyacyl-[acyl-carrier protein] dehydratase / trans-2-decenoyl-[acyl-carrier protein] isomerase: fabA; 3-hydroxyacyl-[acyl-carrier-protein] dehydratase: fabZ.
(16) trans-Dec-2-enoyl-[acp] <=> Decanoyl-[acp]. Decanoyl-[acp] + NAD+ <=> trans-Dec-2-enoyl-[acp] + NADH + H+ (R04961, EC 1.3.1.9). Catalysed by enoyl-[acyl-carrier protein] reductase I: KJY40_12715. Alternatively: Decanoyl-[acp] + NADP+ <=> trans-Dec-2-enoyl-[acp] + NADPH + H+ (R04962, EC 1.3.1.10). Catalysed by enoyl-[acyl-carrier protein] reductase I: KJY40_12715.
(17) Decanoyl-[acp] + Malonyl-[acyl-carrier protein] <=> 3-Oxododecanoyl-[acp]. Decanoyl-[acp] + Malonyl-[acyl-carrier protein] <=> 3-Oxododecanoyl-[acp] + CO2 + Acyl-carrier protein (R04963, EC 2.3.1.179, 2.3.1.41). Catalysed by 3-oxoacyl-[acyl-carrier-protein] synthase I: KJY40_03120, fabB; 3-oxoacyl-[acyl-carrier-protein] synthase II: KJY40_03105, fabF.
(18) 3-Oxododecanoyl-[acp] <=> (3R)-3-Hydroxydodecanoyl-[acyl-carrier protein]. (3R)-3-Hydroxydodecanoyl-[acyl-carrier protein] + NADP+ <=> 3-Oxododecanoyl-[acp] + NADPH + H+ (R04964, EC 1.1.1.100). Catalysed by 3-oxoacyl-[acyl-carrier protein] reductase: KJY40_03110, KJY40_04365, KJY40_10125, fabG, KJY40_24150.
(19) (3R)-3-Hydroxydodecanoyl-[acyl-carrier protein] <=> trans-Dodec-2-enoyl-[acp]. (3R)-3-Hydroxydodecanoyl-[acyl-carrier protein] <=> trans-Dodec-2-enoyl-[acp] + H2O (R04965, EC 4.2.1.59). Catalysed by 3-hydroxyacyl-[acyl-carrier protein] dehydratase / trans-2-decenoyl-[acyl-carrier protein] isomerase: fabA; 3-hydroxyacyl-[acyl-carrier-protein] dehydratase: fabZ.
(20) trans-Dodec-2-enoyl-[acp] <=> Dodecanoyl-[acyl-carrier protein]. Dodecanoyl-[acyl-carrier protein] + NAD+ <=> trans-Dodec-2-enoyl-[acp] + NADH + H+ (R04724, EC 1.3.1.9). Catalysed by enoyl-[acyl-carrier protein] reductase I: KJY40_12715. Alternatively: Dodecanoyl-[acyl-carrier protein] + NADP+ <=> trans-Dodec-2-enoyl-[acp] + NADPH + H+ (R04725, EC 1.3.1.10). Catalysed by enoyl-[acyl-carrier protein] reductase I: KJY40_12715.
(21) Dodecanoyl-[acyl-carrier protein] + Malonyl-[acyl-carrier protein] <=> 3-Oxotetradecanoyl-[acp]. Dodecanoyl-[acyl-carrier protein] + Malonyl-[acyl-carrier protein] <=> 3-Oxotetradecanoyl-[acp] + CO2 + Acyl-carrier protein (R04726, EC 2.3.1.179, 2.3.1.41). Catalysed by 3-oxoacyl-[acyl-carrier-protein] synthase I: KJY40_03120, fabB; 3-oxoacyl-[acyl-carrier-protein] synthase II: KJY40_03105, fabF.
(22) 3-Oxotetradecanoyl-[acp] <=> (3R)-3-Hydroxytetradecanoyl-[acyl-carrier protein]. (3R)-3-Hydroxytetradecanoyl-[acyl-carrier protein] + NADP+ <=> 3-Oxotetradecanoyl-[acp] + NADPH + H+ (R04566, EC 1.1.1.100). Catalysed by 3-oxoacyl-[acyl-carrier protein] reductase: KJY40_03110, KJY40_04365, KJY40_10125, fabG, KJY40_24150.
(23) (3R)-3-Hydroxytetradecanoyl-[acyl-carrier protein] <=> trans-Tetradec-2-enoyl-[acp]. (3R)-3-Hydroxytetradecanoyl-[acyl-carrier protein] <=> trans-Tetradec-2-enoyl-[acp] + H2O (R04568, EC 4.2.1.59). Catalysed by 3-hydroxyacyl-[acyl-carrier protein] dehydratase / trans-2-decenoyl-[acyl-carrier protein] isomerase: fabA; 3-hydroxyacyl-[acyl-carrier-protein] dehydratase: fabZ.
(24) trans-Tetradec-2-enoyl-[acp] <=> Tetradecanoyl-[acp]. Tetradecanoyl-[acp] + NAD+ <=> trans-Tetradec-2-enoyl-[acp] + NADH + H+ (R04966, EC 1.3.1.9). Catalysed by enoyl-[acyl-carrier protein] reductase I: KJY40_12715. Alternatively: Tetradecanoyl-[acp] + NADP+ <=> trans-Tetradec-2-enoyl-[acp] + NADPH + H+ (R04967, EC 1.3.1.10). Catalysed by enoyl-[acyl-carrier protein] reductase I: KJY40_12715.
(25) Tetradecanoyl-[acp] + Malonyl-[acyl-carrier protein] <=> 3-Oxohexadecanoyl-[acp]. Tetradecanoyl-[acp] + Malonyl-[acyl-carrier protein] <=> 3-Oxohexadecanoyl-[acp] + CO2 + Acyl-carrier protein (R04968, EC 2.3.1.179, 2.3.1.41). Catalysed by 3-oxoacyl-[acyl-carrier-protein] synthase I: KJY40_03120, fabB; 3-oxoacyl-[acyl-carrier-protein] synthase II: KJY40_03105, fabF.
(26) 3-Oxohexadecanoyl-[acp] <=> (3R)-3-Hydroxypalmitoyl-[acyl-carrier protein]. (3R)-3-Hydroxypalmitoyl-[acyl-carrier protein] + NADP+ <=> 3-Oxohexadecanoyl-[acp] + NADPH + H+ (R04543, EC 1.1.1.100). Catalysed by 3-oxoacyl-[acyl-carrier protein] reductase: KJY40_03110, KJY40_04365, KJY40_10125, fabG, KJY40_24150.
(27) (3R)-3-Hydroxypalmitoyl-[acyl-carrier protein] <=> trans-Hexadec-2-enoyl-[acp]. (3R)-3-Hydroxypalmitoyl-[acyl-carrier protein] <=> trans-Hexadec-2-enoyl-[acp] + H2O (R04544, EC 4.2.1.59). Catalysed by 3-hydroxyacyl-[acyl-carrier protein] dehydratase / trans-2-decenoyl-[acyl-carrier protein] isomerase: fabA; 3-hydroxyacyl-[acyl-carrier-protein] dehydratase: fabZ.
(28) trans-Hexadec-2-enoyl-[acp] <=> Hexadecanoyl-[acp]. Hexadecanoyl-[acp] + NAD+ <=> trans-Hexadec-2-enoyl-[acp] + NADH + H+ (R04969, EC 1.3.1.9). Catalysed by enoyl-[acyl-carrier protein] reductase I: KJY40_12715. Alternatively: Hexadecanoyl-[acp] + NADP+ <=> trans-Hexadec-2-enoyl-[acp] + NADPH + H+ (R04970, EC 1.3.1.10). Catalysed by enoyl-[acyl-carrier protein] reductase I: KJY40_12715.

## Reaction sequence 2 (genes listed for only part of it)
(1) Palmitoyl-CoA <=> trans-Hexadec-2-enoyl-CoA. Palmitoyl-CoA + FAD <=> trans-Hexadec-2-enoyl-CoA + FADH2 (R01279, EC 1.3.8.7, 1.3.8.8, 1.3.99.-). Catalysed by acyl-CoA dehydrogenase: KJY40_10410, KJY40_18820; long-chain-acyl-CoA dehydrogenase: KJY40_25150; acyl-CoA dehydrogenase: KJY40_21840.
(2) trans-Hexadec-2-enoyl-CoA <=> (S)-3-Hydroxyhexadecanoyl-CoA. (S)-3-Hydroxyhexadecanoyl-CoA <=> trans-Hexadec-2-enoyl-CoA + H2O (R04738, EC 4.2.1.17). Catalysed by enoyl-CoA hydratase: KJY40_15615; 3-hydroxyacyl-CoA dehydrogenase / enoyl-CoA hydratase / 3-hydroxybutyryl-CoA epimerase: KJY40_10050; 3-hydroxyacyl-CoA dehydrogenase / enoyl-CoA hydratase / 3-hydroxybutyryl-CoA epimerase / enoyl-CoA isomerase: fadB (KJY40_19980).
(3) (S)-3-Hydroxyhexadecanoyl-CoA <=> 3-Oxopalmitoyl-CoA. (S)-3-Hydroxyhexadecanoyl-CoA + NAD+ <=> 3-Oxopalmitoyl-CoA + NADH + H+ (R04737, EC 1.1.1.35). Catalysed by 3-hydroxyacyl-CoA dehydrogenase / enoyl-CoA hydratase / 3-hydroxybutyryl-CoA epimerase: KJY40_10050; 3-hydroxyacyl-CoA dehydrogenase / enoyl-CoA hydratase / 3-hydroxybutyryl-CoA epimerase / enoyl-CoA isomerase: fadB.
(4) 3-Oxopalmitoyl-CoA <=> Tetradecanoyl-CoA + Acetyl-CoA. Tetradecanoyl-CoA + Acetyl-CoA <=> CoA + 3-Oxopalmitoyl-CoA (R03991, EC 2.3.1.16). Catalysed by acetyl-CoA acyltransferase: fadA (KJY40_19975), KJY40_21135.
(5) Tetradecanoyl-CoA <=> trans-Tetradec-2-enoyl-CoA. Tetradecanoyl-CoA + FAD <=> trans-Tetradec-2-enoyl-CoA + FADH2 (R03990, EC 1.3.8.7, 1.3.8.8, 1.3.99.-). Catalysed by acyl-CoA dehydrogenase: KJY40_10410, KJY40_18820; long-chain-acyl-CoA dehydrogenase: KJY40_25150; acyl-CoA dehydrogenase: KJY40_21840.
(6) trans-Tetradec-2-enoyl-CoA <=> (S)-3-Hydroxytetradecanoyl-CoA. (S)-3-Hydroxytetradecanoyl-CoA <=> trans-Tetradec-2-enoyl-CoA + H2O (R04740, EC 4.2.1.17). Catalysed by enoyl-CoA hydratase: KJY40_15615; 3-hydroxyacyl-CoA dehydrogenase / enoyl-CoA hydratase / 3-hydroxybutyryl-CoA epimerase: KJY40_10050; 3-hydroxyacyl-CoA dehydrogenase / enoyl-CoA hydratase / 3-hydroxybutyryl-CoA epimerase / enoyl-CoA isomerase: fadB.
(7) (S)-3-Hydroxytetradecanoyl-CoA <=> 3-Oxotetradecanoyl-CoA. (S)-3-Hydroxytetradecanoyl-CoA + NAD+ <=> 3-Oxotetradecanoyl-CoA + NADH (R04739, EC 1.1.1.35). Catalysed by 3-hydroxyacyl-CoA dehydrogenase / enoyl-CoA hydratase / 3-hydroxybutyryl-CoA epimerase: KJY40_10050; 3-hydroxyacyl-CoA dehydrogenase / enoyl-CoA hydratase / 3-hydroxybutyryl-CoA epimerase / enoyl-CoA isomerase: fadB.
(8) 3-Oxotetradecanoyl-CoA <=> Lauroyl-CoA + Acetyl-CoA. Lauroyl-CoA + Acetyl-CoA <=> CoA + 3-Oxotetradecanoyl-CoA (R03858, EC 2.3.1.16). Catalysed by acetyl-CoA acyltransferase: fadA, KJY40_21135.
(9) Lauroyl-CoA <=> 2-trans-Dodecenoyl-CoA. Lauroyl-CoA + FAD <=> 2-trans-Dodecenoyl-CoA + FADH2 (R03857, EC 1.3.8.7, 1.3.8.8, 1.3.99.-). Catalysed by acyl-CoA dehydrogenase: KJY40_10410, KJY40_18820; long-chain-acyl-CoA dehydrogenase: KJY40_25150; acyl-CoA dehydrogenase: KJY40_21840.
(10) 2-trans-Dodecenoyl-CoA <=> (S)-3-Hydroxydodecanoyl-CoA. (S)-3-Hydroxydodecanoyl-CoA <=> 2-trans-Dodecenoyl-CoA + H2O (R04170, EC 4.2.1.17). Catalysed by enoyl-CoA hydratase: KJY40_15615; 3-hydroxyacyl-CoA dehydrogenase / enoyl-CoA hydratase / 3-hydroxybutyryl-CoA epimerase: KJY40_10050; 3-hydroxyacyl-CoA dehydrogenase / enoyl-CoA hydratase / 3-hydroxybutyryl-CoA epimerase / enoyl-CoA isomerase: fadB.
(11) (S)-3-Hydroxydodecanoyl-CoA <=> 3-Oxododecanoyl-CoA. (S)-3-Hydroxydodecanoyl-CoA + NAD+ <=> 3-Oxododecanoyl-CoA + NADH + H+ (R04741, EC 1.1.1.35). Catalysed by 3-hydroxyacyl-CoA dehydrogenase / enoyl-CoA hydratase / 3-hydroxybutyryl-CoA epimerase: KJY40_10050; 3-hydroxyacyl-CoA dehydrogenase / enoyl-CoA hydratase / 3-hydroxybutyryl-CoA epimerase / enoyl-CoA isomerase: fadB.
(12) 3-Oxododecanoyl-CoA <=> Decanoyl-CoA + Acetyl-CoA. Decanoyl-CoA + Acetyl-CoA <=> CoA + 3-Oxododecanoyl-CoA (R04742, EC 2.3.1.16). Catalysed by acetyl-CoA acyltransferase: fadA, KJY40_21135.
(13) Decanoyl-CoA <=> trans-Dec-2-enoyl-CoA. Decanoyl-CoA + FAD <=> trans-Dec-2-enoyl-CoA + FADH2 (R04754, EC 1.3.8.7, 1.3.8.8, 1.3.99.-). Catalysed by acyl-CoA dehydrogenase: KJY40_10410, KJY40_18820; long-chain-acyl-CoA dehydrogenase: KJY40_25150; acyl-CoA dehydrogenase: KJY40_21840.
(14) trans-Dec-2-enoyl-CoA <=> (S)-Hydroxydecanoyl-CoA. (S)-Hydroxydecanoyl-CoA <=> trans-Dec-2-enoyl-CoA + H2O (R04744, EC 4.2.1.17). Catalysed by enoyl-CoA hydratase: KJY40_15615; 3-hydroxyacyl-CoA dehydrogenase / enoyl-CoA hydratase / 3-hydroxybutyryl-CoA epimerase: KJY40_10050; 3-hydroxyacyl-CoA dehydrogenase / enoyl-CoA hydratase / 3-hydroxybutyryl-CoA epimerase / enoyl-CoA isomerase: fadB.
(15) (S)-Hydroxydecanoyl-CoA <=> 3-Oxodecanoyl-CoA. Reaction R04743. No gene is listed for this step.
(16) 3-Oxodecanoyl-CoA <=> Octanoyl-CoA + Acetyl-CoA. Octanoyl-CoA + Acetyl-CoA <=> CoA + 3-Oxodecanoyl-CoA (R03778, EC 2.3.1.16). Catalysed by acetyl-CoA acyltransferase: fadA, KJY40_21135.
(17) Octanoyl-CoA <=> trans-Oct-2-enoyl-CoA. Octanoyl-CoA + FAD <=> trans-Oct-2-enoyl-CoA + FADH2 (R03777, EC 1.3.8.7, 1.3.8.8, 1.3.99.-). Catalysed by acyl-CoA dehydrogenase: KJY40_10410, KJY40_18820; long-chain-acyl-CoA dehydrogenase: KJY40_25150; acyl-CoA dehydrogenase: KJY40_21840.
(18) trans-Oct-2-enoyl-CoA <=> (S)-3-Hydroxyoctanoyl-CoA. (S)-3-Hydroxyoctanoyl-CoA <=> trans-Oct-2-enoyl-CoA + H2O (R04746, EC 4.2.1.17). Catalysed by enoyl-CoA hydratase: KJY40_15615; 3-hydroxyacyl-CoA dehydrogenase / enoyl-CoA hydratase / 3-hydroxybutyryl-CoA epimerase: KJY40_10050; 3-hydroxyacyl-CoA dehydrogenase / enoyl-CoA hydratase / 3-hydroxybutyryl-CoA epimerase / enoyl-CoA isomerase: fadB.
(19) (S)-3-Hydroxyoctanoyl-CoA <=> 3-Oxooctanoyl-CoA. (S)-3-Hydroxyoctanoyl-CoA + NAD+ <=> 3-Oxooctanoyl-CoA + NADH + H+ (R04745, EC 1.1.1.35). Catalysed by 3-hydroxyacyl-CoA dehydrogenase / enoyl-CoA hydratase / 3-hydroxybutyryl-CoA epimerase: KJY40_10050; 3-hydroxyacyl-CoA dehydrogenase / enoyl-CoA hydratase / 3-hydroxybutyryl-CoA epimerase / enoyl-CoA isomerase: fadB.
(20) 3-Oxooctanoyl-CoA <=> Hexanoyl-CoA + Acetyl-CoA. Hexanoyl-CoA + Acetyl-CoA <=> CoA + 3-Oxooctanoyl-CoA (R04747, EC 2.3.1.16). Catalysed by acetyl-CoA acyltransferase: fadA, KJY40_21135.
(21) Hexanoyl-CoA <=> trans-Hex-2-enoyl-CoA. Hexanoyl-CoA + FAD <=> trans-Hex-2-enoyl-CoA + FADH2 (R04751, EC 1.3.8.1, 1.3.8.7, 1.3.8.8, 1.3.99.-). Catalysed by butyryl-CoA dehydrogenase: KJY40_15620; acyl-CoA dehydrogenase: KJY40_10410, KJY40_18820; long-chain-acyl-CoA dehydrogenase: KJY40_25150; acyl-CoA dehydrogenase: KJY40_21840.
(22) trans-Hex-2-enoyl-CoA <=> (S)-Hydroxyhexanoyl-CoA. (S)-Hydroxyhexanoyl-CoA <=> trans-Hex-2-enoyl-CoA + H2O (R04749, EC 4.2.1.17). Catalysed by enoyl-CoA hydratase: KJY40_15615; 3-hydroxyacyl-CoA dehydrogenase / enoyl-CoA hydratase / 3-hydroxybutyryl-CoA epimerase: KJY40_10050; 3-hydroxyacyl-CoA dehydrogenase / enoyl-CoA hydratase / 3-hydroxybutyryl-CoA epimerase / enoyl-CoA isomerase: fadB.
(23) (S)-Hydroxyhexanoyl-CoA <=> 3-Oxohexanoyl-CoA. (S)-Hydroxyhexanoyl-CoA + NAD+ <=> 3-Oxohexanoyl-CoA + NADH + H+ (R04748, EC 1.1.1.35). Catalysed by 3-hydroxyacyl-CoA dehydrogenase / enoyl-CoA hydratase / 3-hydroxybutyryl-CoA epimerase: KJY40_10050; 3-hydroxyacyl-CoA dehydrogenase / enoyl-CoA hydratase / 3-hydroxybutyryl-CoA epimerase / enoyl-CoA isomerase: fadB.
(24) 3-Oxohexanoyl-CoA <=> Butanoyl-CoA + Acetyl-CoA. Acetyl-CoA + Butanoyl-CoA <=> CoA + 3-Oxohexanoyl-CoA (R01177, EC 2.3.1.16, 2.3.1.9). Catalysed by acetyl-CoA C-acetyltransferase: KJY40_04370, KJY40_10045, KJY40_12190, KJY40_15625; acetyl-CoA acyltransferase: fadA, KJY40_21135.
(25) Butanoyl-CoA <=> Crotonoyl-CoA. Butanoyl-CoA + FAD <=> FADH2 + Crotonoyl-CoA (R01175, EC 1.3.8.1, 1.3.8.7, 1.3.99.-). Catalysed by butyryl-CoA dehydrogenase: KJY40_15620; acyl-CoA dehydrogenase: KJY40_10410, KJY40_18820; acyl-CoA dehydrogenase: KJY40_21840.
(26) Crotonoyl-CoA <=> (S)-3-Hydroxybutanoyl-CoA. (S)-3-Hydroxybutanoyl-CoA <=> Crotonoyl-CoA + H2O (R03026, EC 4.2.1.17). Catalysed by enoyl-CoA hydratase: KJY40_15615; 3-hydroxyacyl-CoA dehydrogenase / enoyl-CoA hydratase / 3-hydroxybutyryl-CoA epimerase: KJY40_10050; 3-hydroxyacyl-CoA dehydrogenase / enoyl-CoA hydratase / 3-hydroxybutyryl-CoA epimerase / enoyl-CoA isomerase: fadB.
(27) (S)-3-Hydroxybutanoyl-CoA <=> Acetoacetyl-CoA. (S)-3-Hydroxybutanoyl-CoA + NAD+ <=> Acetoacetyl-CoA + NADH + H+ (R01975, EC 1.1.1.35). Catalysed by 3-hydroxyacyl-CoA dehydrogenase / enoyl-CoA hydratase / 3-hydroxybutyryl-CoA epimerase: KJY40_10050; 3-hydroxyacyl-CoA dehydrogenase / enoyl-CoA hydratase / 3-hydroxybutyryl-CoA epimerase / enoyl-CoA isomerase: fadB.
(28) Acetoacetyl-CoA <=> Acetyl-CoA. 2 Acetyl-CoA <=> CoA + Acetoacetyl-CoA (R00238, EC 2.3.1.16, 2.3.1.9). Catalysed by acetyl-CoA C-acetyltransferase: KJY40_04370, KJY40_10045, KJY40_12190, KJY40_15625; acetyl-CoA acyltransferase: fadA, KJY40_21135.

## Reaction sequence 3
(1) Acetyl-CoA + Oxaloacetate <=> Citrate. Citrate + CoA <=> Acetyl-CoA + H2O + Oxaloacetate (R00351, EC 2.3.3.1, 2.3.3.5). Catalysed by citrate synthase: gltA (KJY40_09380); 2-methylcitrate synthase: prpC (KJY40_10185).
(2) Citrate <=> Isocitrate. Citrate <=> cis-Aconitate + H2O (R01325, EC 4.2.1.3). Catalysed by aconitate hydratase: acnA (KJY40_20035); aconitate hydratase 2 / 2-methylisocitrate dehydratase: acnB (KJY40_17765); aconitate hydratase A / 2-methylisocitrate dehydratase: acnA (KJY40_20035), acnA (KJY40_22170). Then: Isocitrate <=> cis-Aconitate + H2O (R01900, EC 4.2.1.3). Catalysed by aconitate hydratase: acnA; aconitate hydratase 2 / 2-methylisocitrate dehydratase: acnB; aconitate hydratase A / 2-methylisocitrate dehydratase: acnA. Alternatively: Citrate <=> Isocitrate (R01324, EC 4.2.1.3). Catalysed by aconitate hydratase: acnA; aconitate hydratase 2 / 2-methylisocitrate dehydratase: acnB; aconitate hydratase A / 2-methylisocitrate dehydratase: acnA.
(3) Isocitrate <=> 2-Oxoglutarate. Isocitrate + NADP+ <=> Oxalosuccinate + NADPH + H+ (R01899, EC 1.1.1.42). Catalysed by isocitrate dehydrogenase: icd (KJY40_18540), KJY40_18545. Then: Oxalosuccinate <=> 2-Oxoglutarate + CO2 (R00268, EC 1.1.1.42). Catalysed by isocitrate dehydrogenase: icd, KJY40_18545. Alternatively: Isocitrate + NADP+ <=> 2-Oxoglutarate + CO2 + NADPH + H+ (R00267, EC 1.1.1.42). Catalysed by isocitrate dehydrogenase: icd, KJY40_18545.
(4) 2-Oxoglutarate + Enzyme N6-(lipoyl)lysine => [Dihydrolipoyllysine-residue succinyltransferase] S-succinyldihydrolipoyllysine. 2-Oxoglutarate + Thiamin diphosphate <=> 3-Carboxy-1-hydroxypropyl-ThPP + CO2 (R00621, EC 1.2.4.2). Catalysed by 2-oxoglutarate dehydrogenase E1 component: KJY40_09405. Then: 3-Carboxy-1-hydroxypropyl-ThPP + Enzyme N6-(lipoyl)lysine <=> [Dihydrolipoyllysine-residue succinyltransferase] S-succinyldihydrolipoyllysine + Thiamin diphosphate (R03316, EC 1.2.4.2). Catalysed by 2-oxoglutarate dehydrogenase E1 component: KJY40_09405. Alternatively: 2-Oxoglutarate + Enzyme N6-(lipoyl)lysine <=> [Dihydrolipoyllysine-residue succinyltransferase] S-succinyldihydrolipoyllysine + CO2 (R01700, EC 1.2.4.2). Catalysed by 2-oxoglutarate dehydrogenase E1 component: KJY40_09405.
(5) [Dihydrolipoyllysine-residue succinyltransferase] S-succinyldihydrolipoyllysine => Succinyl-CoA + Enzyme N6-(dihydrolipoyl)lysine. Succinyl-CoA + Enzyme N6-(dihydrolipoyl)lysine <=> CoA + [Dihydrolipoyllysine-residue succinyltransferase] S-succinyldihydrolipoyllysine (R02570, EC 2.3.1.61). Catalysed by 2-oxoglutarate dehydrogenase E2 component (dihydrolipoamide succinyltransferase): odhB (KJY40_09410).
(6) Enzyme N6-(dihydrolipoyl)lysine <=> Enzyme N6-(lipoyl)lysine. Enzyme N6-(dihydrolipoyl)lysine + NAD+ <=> Enzyme N6-(lipoyl)lysine + NADH + H+ (R07618, EC 1.8.1.4). Catalysed by dihydrolipoyl dehydrogenase: lpdA (KJY40_00765), lpdA (KJY40_09415), lpdA (KJY40_18060).
(7) Succinyl-CoA <=> Succinate. ATP + Succinate + CoA <=> ADP + Orthophosphate + Succinyl-CoA (R00405, EC 6.2.1.5). Catalysed by succinyl-CoA synthetase alpha subunit: sucD (KJY40_09425); succinyl-CoA synthetase beta subunit: sucC (KJY40_09420). Alternatively: Succinyl-CoA + Acetate <=> Acetyl-CoA + Succinate (R10343, EC 2.8.3.18). Catalysed by succinyl-CoA:acetate CoA-transferase: KJY40_01530.
(8) Succinate <=> Fumarate. Quinone + Succinate <=> Hydroquinone + Fumarate (R02164, EC 1.3.5.1). Catalysed by succinate dehydrogenase flavoprotein subunit: KJY40_09395; succinate dehydrogenase iron-sulfur subunit: KJY40_09400; succinate dehydrogenase cytochrome b subunit: sdhC (KJY40_09385); succinate dehydrogenase membrane anchor subunit: sdhD (KJY40_09390).
(9) Fumarate <=> (S)-Malate. (S)-Malate <=> Fumarate + H2O (R01082, EC 4.2.1.2). Catalysed by fumarate hydratase, class I: KJY40_23895; fumarate hydratase, class II: KJY40_05395, KJY40_21120.
(10) (S)-Malate <=> Oxaloacetate. (S)-Malate + Quinone <=> Oxaloacetate + Hydroquinone (R00361, EC 1.1.5.4). Catalysed by malate dehydrogenase (quinone): mqo (KJY40_12310), mqo (KJY40_25285).

## Reaction sequence 4 (genes listed for only part of it)
(1) GTP <=> Formamidopyrimidine nucleoside triphosphate. GTP + H2O <=> Formamidopyrimidine nucleoside triphosphate (R00428, EC 3.5.4.16). Catalysed by GTP cyclohydrolase IA: folE (KJY40_05605), folE (KJY40_09925); GTP cyclohydrolase IB: KJY40_00700.
(2) Formamidopyrimidine nucleoside triphosphate <=> 2,5-Diaminopyrimidine nucleoside triphosphate. Formamidopyrimidine nucleoside triphosphate + H2O <=> 2,5-Diaminopyrimidine nucleoside triphosphate + Formate (R05046, EC 3.5.4.16). Catalysed by GTP cyclohydrolase IA: folE; GTP cyclohydrolase IB: KJY40_00700.
(3) 2,5-Diaminopyrimidine nucleoside triphosphate <=> 2,5-Diamino-6-(5'-triphosphoryl-3',4'-trihydroxy-2'-oxopentyl)-amino-4-oxopyrimidine (R05048, EC 3.5.4.16). Catalysed by GTP cyclohydrolase IA: folE; GTP cyclohydrolase IB: KJY40_00700.
(4) 2,5-Diamino-6-(5'-triphosphoryl-3',4'-trihydroxy-2'-oxopentyl)-amino-4-oxopyrimidine <=> 7,8-Dihydroneopterin 3'-triphosphate. 7,8-Dihydroneopterin 3'-triphosphate + H2O <=> 2,5-Diamino-6-(5'-triphosphoryl-3',4'-trihydroxy-2'-oxopentyl)-amino-4-oxopyrimidine (R04639, EC 3.5.4.16). Catalysed by GTP cyclohydrolase IA: folE; GTP cyclohydrolase IB: KJY40_00700.
(5) 7,8-Dihydroneopterin 3'-triphosphate <=> Dihydroneopterin phosphate. Reaction R04638. No gene is listed for this step.
(6) Dihydroneopterin phosphate <=> 7,8-Dihydroneopterin. Reaction R04621. No gene is listed for this step.
- Alternative to steps 5-6: 7,8-Dihydroneopterin 3'-triphosphate <=> 7,8-Dihydroneopterin. 7,8-Dihydroneopterin 3'-triphosphate + 3 H2O <=> 7,8-Dihydroneopterin + 3 Orthophosphate (R04620, EC 3.1.3.1). Catalysed by alkaline phosphatase D: KJY40_03300, KJY40_05120.
(7) 7,8-Dihydroneopterin <=> 6-(Hydroxymethyl)-7,8-dihydropterin. 7,8-Dihydroneopterin <=> Glycolaldehyde + 6-(Hydroxymethyl)-7,8-dihydropterin (R03504, EC 4.1.2.25). Catalysed by 7,8-dihydroneopterin aldolase/epimerase/oxygenase: folB (KJY40_27565).
(8) 6-(Hydroxymethyl)-7,8-dihydropterin <=> 6-Hydroxymethyl-7,8-dihydropterin diphosphate. ATP + 6-(Hydroxymethyl)-7,8-dihydropterin <=> AMP + 6-Hydroxymethyl-7,8-dihydropterin diphosphate (R03503, EC 2.7.6.3). Catalysed by 2-amino-4-hydroxy-6-hydroxymethyldihydropteridine diphosphokinase: folK (KJY40_25775), folK (KJY40_27560).
(9) From the product of step 7: 6-(Hydroxymethyl)-7,8-dihydropterin <=> Dihydropteroate. 6-(Hydroxymethyl)-7,8-dihydropterin + 4-Aminobenzoate <=> Dihydropteroate + H2O (R03066, EC 2.5.1.15). Catalysed by dihydropteroate synthase: folP (KJY40_04985).
(10) From the product of step 8: 6-Hydroxymethyl-7,8-dihydropterin diphosphate <=> Dihydropteroate. 6-Hydroxymethyl-7,8-dihydropterin diphosphate + 4-Aminobenzoate <=> Diphosphate + Dihydropteroate (R03067, EC 2.5.1.15). Catalysed by dihydropteroate synthase: folP.
(11) Dihydropteroate <=> Dihydrofolate. ATP + Dihydropteroate + L-Glutamate <=> ADP + Orthophosphate + Dihydrofolate (R02237, EC 6.3.2.12, 6.3.2.17). Catalysed by dihydrofolate synthase / folylpolyglutamate synthase: folC (KJY40_10895).
(12) Dihydrofolate <=> Tetrahydrofolate. Tetrahydrofolate + NAD+ <=> Dihydrofolate + NADH + H+ (R00936, EC 1.5.1.3). Catalysed by dihydrofolate reductase: KJY40_28745; dihydromonapterin reductase / dihydrofolate reductase: folM (KJY40_05610). Alternatively: Tetrahydrofolate + NADP+ <=> Dihydrofolate + NADPH + H+ (R00939, EC 1.5.1.3). Catalysed by dihydrofolate reductase: KJY40_28745; dihydromonapterin reductase / dihydrofolate reductase: folM.

## Reaction sequence 5
(1) 5-Phospho-alpha-D-ribose 1-diphosphate + L-Glutamine <=> 5-Phosphoribosylamine. 5-Phosphoribosylamine + Diphosphate + L-Glutamate <=> L-Glutamine + 5-Phospho-alpha-D-ribose 1-diphosphate + H2O (R01072, EC 2.4.2.14). Catalysed by amidophosphoribosyltransferase: purF (KJY40_10910).
(2) 5-Phosphoribosylamine <=> 5'-Phosphoribosylglycinamide. ATP + 5-Phosphoribosylamine + Glycine <=> ADP + Orthophosphate + 5'-Phosphoribosylglycinamide (R04144, EC 6.3.4.13). Catalysed by phosphoribosylamine---glycine ligase: purD (KJY40_04140).
(3) 5'-Phosphoribosylglycinamide <=> 5'-Phosphoribosyl-N-formylglycinamide. 10-Formyltetrahydrofolate + 5'-Phosphoribosylglycinamide <=> Tetrahydrofolate + 5'-Phosphoribosyl-N-formylglycinamide (R04325, EC 2.1.2.2). Catalysed by phosphoribosylglycinamide formyltransferase 1: purN (KJY40_09495). Alternatively: Formate + ATP + 5'-Phosphoribosylglycinamide <=> ADP + Orthophosphate + 5'-Phosphoribosyl-N-formylglycinamide (R06974, EC 6.3.1.21). Catalysed by phosphoribosylglycinamide formyltransferase 2: purT (KJY40_06210).
(4) 5'-Phosphoribosyl-N-formylglycinamide <=> 2-(Formamido)-N1-(5'-phosphoribosyl)acetamidine. ATP + 5'-Phosphoribosyl-N-formylglycinamide + L-Glutamine + H2O <=> ADP + Orthophosphate + 2-(Formamido)-N1-(5'-phosphoribosyl)acetamidine + L-Glutamate (R04463, EC 6.3.5.3). Catalysed by phosphoribosylformylglycinamidine synthase: purL (KJY40_06140).
(5) 2-(Formamido)-N1-(5'-phosphoribosyl)acetamidine <=> Aminoimidazole ribotide. ATP + 2-(Formamido)-N1-(5'-phosphoribosyl)acetamidine <=> ADP + Orthophosphate + Aminoimidazole ribotide (R04208, EC 6.3.3.1). Catalysed by phosphoribosylformylglycinamidine cyclo-ligase: purM (KJY40_09500).
(6) Aminoimidazole ribotide <=> 5-Carboxyamino-1-(5-phospho-D-ribosyl)imidazole. ATP + Aminoimidazole ribotide + HCO3- <=> ADP + Orthophosphate + 5-Carboxyamino-1-(5-phospho-D-ribosyl)imidazole (R07404, EC 6.3.4.18). Catalysed by 5-(carboxyamino)imidazole ribonucleotide synthase: KJY40_00510.

The pathway described above: Metabolic pathways - Pseudomonas fitomaticsae
KEGG pathway pfit01100
Class: Pathway map
